Biosynthesis of secondary metabolites in an organism or community that the file does not name (part 2 of 5)
Subsystem of The Consensus Genome-Scale Metabolic Model of Yeast (rpazuki/Organisms-Of-Interest), a genome-scale metabolic model of an organism or community that the file does not name. It holds 582 reactions and 230 genes.

132. hexaprenyldihydroxybenzoate methyltransferase (r_0532), EC 1.14.13.-, 2.1.1.114, 2.1.1.201, 2.1.1.64, 2.7.-.-
   2-hexaprenyl-5-hydroxy-6-methoxy-3-methyl-1,4-benzoquinone + H+ + S-adenosyl-L-methionine -> S-adenosyl-L-homocysteine + ubiquinol-6  (mitochondrion)
   Genes: YDR204W [Fusarium_graminearum@Seq_5792] and YGL119W [Fusarium_graminearum@Seq_3011] and YGR255C [Fusarium_graminearum@Seq_5250] and YLR201C [Fusarium_graminearum@Seq_3111] and YML110C [Fusarium_graminearum@Seq_3789] and YOL096C [Fusarium_graminearum@Seq_4994] and YOR125C [Fusarium_graminearum@Seq_1456]

133. 2-oxo-4-methyl-3-carboxypentanoate decarboxylation (r_0030), EC 2.6.1.42
   (2S)-2-isopropyl-3-oxosuccinate + H+ -> 4-methyl-2-oxopentanoate + CO2  (mitochondrion)
   Genes: YHR208W [Fusarium_graminearum@Seq_8285]

134. leucine transaminase (r_0700), EC 2.6.1.42
   2-oxoglutarate + L-leucine <-> 4-methyl-2-oxopentanoate + L-glutamate  (mitochondrion)
   Genes: YHR208W [Fusarium_graminearum@Seq_8285]
   Evidence: PMID 8798704

135. acteylornithine transaminase (r_0118), EC 2.6.1.11
   2-acetamido-5-oxopentanoate + L-glutamate -> 2-oxoglutarate + N(2)-acetyl-L-ornithine  (mitochondrion)
   Genes: YOL140W [Fusarium_graminearum@Seq_8929]

136. isoleucine transaminase (r_0664), EC 2.6.1.42
   2-oxoglutarate + L-isoleucine <-> (S)-3-methyl-2-oxopentanoate + L-glutamate  (mitochondrion)
   Genes: YHR208W [Fusarium_graminearum@Seq_8285]
   Evidence: PMID 8798704

137. aspartate transaminase (r_0217), EC 2.6.1.1
   L-glutamate + oxaloacetate -> 2-oxoglutarate + L-aspartate  (mitochondrion)
   Genes: YKL106W [Fusarium_graminearum@Seq_10469]
   Evidence: PMID 1482685

138. L-erythro-4-hydroxyglutamate:2-oxoglutarate aminotransferase (r_0682), EC 2.6.1.1
   2-oxoglutarate + erythro-4-hydroxy-L-glutamic acid -> 4-hydroxy-2-oxoglutarate + L-glutamate  (mitochondrion)
   Genes: YKL106W [Fusarium_graminearum@Seq_10469]

139. glutamyl-tRNA synthetase (r_0480), EC 6.1.1.17
   ATP + L-glutamate + tRNA(Glu) -> AMP + diphosphate + Glu-tRNA(Glu)  (mitochondrion)
   Genes: YOL033W [Fusarium_graminearum@Seq_180]
   Evidence: PMID 7607232

140. N-acteylglutamate synthase (r_0761), EC 2.3.1.1, 2.3.1.35
   acetyl-CoA + L-glutamate <-> CoA + H+ + N-acetyl-L-glutamate  (mitochondrion)
   Genes: YJL071W [Fusarium_graminearum@Seq_11093] or YMR062C [Fusarium_graminearum@Seq_10983]

141. acetylglutamate kinase (r_0115), EC 1.2.1.38, 2.7.2.8
   ATP + N-acetyl-L-glutamate -> ADP + N-acetyl-L-gamma-glutamyl phosphate  (mitochondrion)
   Genes: YER069W [Fusarium_graminearum@Seq_10724] or YER069W [Fusarium_graminearum@Seq_4801]

142. N-acetyl-g-glutamyl-phosphate reductase (r_0759), EC 1.2.1.38, 2.7.2.8
   H+ + N-acetyl-L-gamma-glutamyl phosphate + NADPH -> 2-acetamido-5-oxopentanoate + NADP(+) + phosphate  (mitochondrion)
   Genes: YER069W [Fusarium_graminearum@Seq_10724] or YER069W [Fusarium_graminearum@Seq_4801]

143. aldehyde dehydrogenase (acetylaldehyde, NADP) (r_0175), EC 1.2.1.5
   acetaldehyde + H2O + NADP(+) -> acetate + 2 H+ + NADPH  (mitochondrion)
   Genes: YER073W [Fusarium_graminearum@Seq_10488] or YER073W [Fusarium_graminearum@Seq_11692] or YER073W [Fusarium_graminearum@Seq_5634]
   Evidence: PMID 15256563

144. acetyl-CoA synthetase (r_0113), EC 6.2.1.1
   acetate + ATP + CoA -> acetyl-CoA + AMP + diphosphate  (mitochondrion)
   Genes: YAL054C [Fusarium_graminearum@Seq_12217] or YAL054C [Fusarium_graminearum@Seq_8015]

145. 2-isopropylmalate synthase (r_0025), EC 2.3.3.13
   3-methyl-2-oxobutanoate + acetyl-CoA + H2O -> 2-isopropylmalate + CoA + H+  (mitochondrion)
   Genes: YNL104C [Fusarium_graminearum@Seq_10029]
   Evidence: PMID 6090272

146. acetyl-CoA C-acetyltransferase (r_0104), EC 2.3.1.9
   2 acetyl-CoA <-> acetoacetyl-CoA + CoA  (mitochondrion)
   Genes: YPL028W [Fusarium_graminearum@Seq_6741]

147. hydroxymethylglutaryl CoA synthase (r_0560), EC 2.3.3.10
   acetoacetyl-CoA + acetyl-CoA + H2O -> 3-hydroxy-3-methylglutaryl-CoA + CoA + H+  (mitochondrion)
   Genes: YML126C [Fusarium_graminearum@Seq_3315]

148. acetyl-Coa carboxylase (r_0108), EC 6.3.4.14, 6.4.1.2
   acetyl-CoA + ATP + bicarbonate -> ADP + H+ + malonyl-CoA + phosphate  (mitochondrion)
   Genes: YNR016C [Fusarium_graminearum@Seq_12027]
   Evidence: PMID 14761959

149. citrate synthase (r_0300), EC 2.3.3.1
   acetyl-CoA + H2O + oxaloacetate -> citrate + CoA + H+  (mitochondrion)
   Genes: YNR001C [Fusarium_graminearum@Seq_13034] or YPR001W [Fusarium_graminearum@Seq_6158]
   Evidence: PMID 9140965

150. citrate to cis-aconitate(3-) (r_0302), EC 4.2.1.3
   citrate <-> cis-aconitate + H2O  (mitochondrion)
   Genes: YJL200C [Fusarium_graminearum@Seq_12254] or YJL200C [Fusarium_graminearum@Seq_1667] or YJL200C [Fusarium_graminearum@Seq_518]
   Evidence: PMID 21623372

151. cis-aconitate(3-) to isocitrate (r_0280), EC 4.2.1.3
   cis-aconitate + H2O <-> isocitrate  (mitochondrion)
   Genes: YJL200C [Fusarium_graminearum@Seq_12254] or YJL200C [Fusarium_graminearum@Seq_1667] or YJL200C [Fusarium_graminearum@Seq_518]
   Evidence: PMID 21623372

152. isocitrate dehydrogenase (NAD+) (r_0658), EC 1.1.1.41
   isocitrate + NAD -> 2-oxoglutarate + CO2 + NADH  (mitochondrion)
   Genes: YNL037C [Fusarium_graminearum@Seq_8815] and YOR136W [Fusarium_graminearum@Seq_4833]
   Evidence: PMID 1644826

153. oxoglutarate dehydrogenase (lipoamide) (r_0832), EC 1.2.4.2, 1.8.1.4, 2.3.1.61
   2-oxoglutarate + H+ + lipoamide -> CO2 + S(8)-succinyldihydrolipoamide  (mitochondrion)
   Genes: YDR148C [Fusarium_graminearum@Seq_10455] and YFL018C [Fusarium_graminearum@Seq_10653] and YIL125W [Fusarium_graminearum@Seq_4704]
   Evidence: PMID 10224250

154. oxoglutarate dehydrogenase (dihydrolipoamide S-succinyltransferase) (r_0831), EC 1.2.4.2, 1.8.1.4, 2.3.1.61
   CoA + S(8)-succinyldihydrolipoamide -> dihydrolipoamide + succinyl-CoA  (mitochondrion)
   Genes: YDR148C [Fusarium_graminearum@Seq_10455] and YFL018C [Fusarium_graminearum@Seq_10653] and YIL125W [Fusarium_graminearum@Seq_4704]
   Evidence: PMID 2178788

155. glycine-cleavage complex (lipoamide) (r_0505), EC 1.2.4.2, 1.4.4.2, 1.8.1.4, 2.1.2.10, 2.3.1.61
   dihydrolipoamide + NAD -> H+ + lipoamide + NADH  (mitochondrion)
   Genes: (YAL044C [Fusarium_graminearum@Seq_10429] and YDR019C [Fusarium_graminearum@Seq_10625] and YFL018C [Fusarium_graminearum@Seq_10653] and YMR189W [Fusarium_graminearum@Seq_12195]) or (YDR148C [Fusarium_graminearum@Seq_10455] and YFL018C [Fusarium_graminearum@Seq_10653] and YIL125W [Fusarium_graminearum@Seq_4704]) or (YAL044C [Fusarium_graminearum@Seq_6502] and YDR019C [Fusarium_graminearum@Seq_10625] and YFL018C [Fusarium_graminearum@Seq_10653] and YMR189W [Fusarium_graminearum@Seq_12195])

156. glycine-cleavage complex (lipoamide) (r_0504), EC 1.4.4.2, 1.8.1.4, 2.1.2.10
   H+ + L-glycine + lipoamide -> CO2 + S(8)-aminomethyldihydrolipoamide  (mitochondrion)
   Genes: (YAL044C [Fusarium_graminearum@Seq_10429] and YDR019C [Fusarium_graminearum@Seq_10625] and YFL018C [Fusarium_graminearum@Seq_10653] and YMR189W [Fusarium_graminearum@Seq_12195]) or (YAL044C [Fusarium_graminearum@Seq_6502] and YDR019C [Fusarium_graminearum@Seq_10625] and YFL018C [Fusarium_graminearum@Seq_10653] and YMR189W [Fusarium_graminearum@Seq_12195])

157. glycine-cleavage system (lipoamide) (r_0509), EC 1.4.4.2, 1.8.1.4, 2.1.2.10
   S(8)-aminomethyldihydrolipoamide + THF -> 5,10-methylenetetrahydrofolate + ammonium + dihydrolipoamide  (mitochondrion)
   Genes: (YAL044C [Fusarium_graminearum@Seq_10429] and YDR019C [Fusarium_graminearum@Seq_10625] and YFL018C [Fusarium_graminearum@Seq_10653] and YMR189W [Fusarium_graminearum@Seq_12195]) or (YAL044C [Fusarium_graminearum@Seq_6502] and YDR019C [Fusarium_graminearum@Seq_10625] and YFL018C [Fusarium_graminearum@Seq_10653] and YMR189W [Fusarium_graminearum@Seq_12195])

158. 3-methyl-2-oxobutanoate hydroxymethyltransferase (r_0063), EC 2.1.2.11
   3-methyl-2-oxobutanoate + 5,10-methylenetetrahydrofolate + H2O -> 2-dehydropantoate + THF  (mitochondrion)
   Genes: YBR176W [Fusarium_graminearum@Seq_3555]

159. glycine cleavage system (r_0501), EC 1.4.4.2, 1.8.1.4, 2.1.2.10
   L-glycine + NAD + THF -> 5,10-methylenetetrahydrofolate + ammonium + CO2 + NADH  (mitochondrion)
   Genes: (YAL044C [Fusarium_graminearum@Seq_10429] and YDR019C [Fusarium_graminearum@Seq_10625] and YFL018C [Fusarium_graminearum@Seq_10653] and YMR189W [Fusarium_graminearum@Seq_12195]) or (YAL044C [Fusarium_graminearum@Seq_6502] and YDR019C [Fusarium_graminearum@Seq_10625] and YFL018C [Fusarium_graminearum@Seq_10653] and YMR189W [Fusarium_graminearum@Seq_12195])

160. glycine hydroxymethyltransferase (r_0503), EC 2.1.2.1
   L-serine + THF <-> 5,10-methylenetetrahydrofolate + H2O + L-glycine  (mitochondrion)
   Genes: YBR263W [Fusarium_graminearum@Seq_10242] or YBR263W [Fusarium_graminearum@Seq_4764] or YBR263W [Fusarium_graminearum@Seq_7399]
   Evidence: PMID 22672422, 8852837

161. 5-aminolevulinate synthase (r_0081), EC 2.3.1.37
   H+ + L-glycine + succinyl-CoA -> 5-aminolevulinate + CO2 + CoA  (mitochondrion)
   Genes: YDR232W [Fusarium_graminearum@Seq_13286]

162. glycine-cleavage complex (lipoylprotein) (r_0506), EC 1.4.4.2, 1.8.1.4, 2.1.2.10
   H+ + L-glycine + lipoylprotein -> CO2 + S(8)-aminomethyldihydrolipoylprotein  (mitochondrion)
   Genes: (YAL044C [Fusarium_graminearum@Seq_10429] and YDR019C [Fusarium_graminearum@Seq_10625] and YFL018C [Fusarium_graminearum@Seq_10653] and YMR189W [Fusarium_graminearum@Seq_12195]) or (YAL044C [Fusarium_graminearum@Seq_6502] and YDR019C [Fusarium_graminearum@Seq_10625] and YFL018C [Fusarium_graminearum@Seq_10653] and YMR189W [Fusarium_graminearum@Seq_12195])

163. glycine-cleavage complex (lipoylprotein) (r_0507), EC 1.4.4.2, 1.8.1.4, 2.1.2.10
   S(8)-aminomethyldihydrolipoylprotein + THF -> 5,10-methylenetetrahydrofolate + ammonium + dihydrolipoylprotein  (mitochondrion)
   Genes: (YAL044C [Fusarium_graminearum@Seq_10429] and YDR019C [Fusarium_graminearum@Seq_10625] and YFL018C [Fusarium_graminearum@Seq_10653] and YMR189W [Fusarium_graminearum@Seq_12195]) or (YAL044C [Fusarium_graminearum@Seq_6502] and YDR019C [Fusarium_graminearum@Seq_10625] and YFL018C [Fusarium_graminearum@Seq_10653] and YMR189W [Fusarium_graminearum@Seq_12195])

164. glycine-cleavage complex (lipoylprotein) (r_0508), EC 1.4.4.2, 1.8.1.4, 2.1.2.10
   dihydrolipoylprotein + NAD -> H+ + lipoylprotein + NADH  (mitochondrion)
   Genes: (YAL044C [Fusarium_graminearum@Seq_10429] and YDR019C [Fusarium_graminearum@Seq_10625] and YFL018C [Fusarium_graminearum@Seq_10653] and YMR189W [Fusarium_graminearum@Seq_12195]) or (YAL044C [Fusarium_graminearum@Seq_6502] and YDR019C [Fusarium_graminearum@Seq_10625] and YFL018C [Fusarium_graminearum@Seq_10653] and YMR189W [Fusarium_graminearum@Seq_12195])

165. succinate-CoA ligase (ADP-forming) (r_1022), EC 6.2.1.5
   ADP + phosphate + succinyl-CoA -> ATP + CoA + succinate  (mitochondrion)
   Genes: YGR244C [Fusarium_graminearum@Seq_11670] and YOR142W [Fusarium_graminearum@Seq_5141]
   Evidence: PMID 9874242

166. succinate dehydrogenase (ubiquinone-6) (r_1021), EC 1.3.5.1
   succinate + ubiquinone-6 <-> fumarate + ubiquinol-6  (mitochondrion)
   Genes: (YDR178W [Fusarium_graminearum@Seq_11548] and YKL148C [Fusarium_graminearum@Seq_7965] and YKL141W [Fusarium_graminearum@Seq_10354] and YLL041C [Fusarium_graminearum@Seq_11991]) or (YDR178W [Fusarium_graminearum@Seq_11548] and YKL148C [Fusarium_graminearum@Seq_7965] and YKL141W [Fusarium_graminearum@Seq_3352] and YLL041C [Fusarium_graminearum@Seq_11991])
   Evidence: PMID 9929002

167. fumarase (r_0451), EC 4.2.1.2
   fumarate + H2O <-> (S)-malate  (mitochondrion)
   Genes: YPL262W [Fusarium_graminearum@Seq_3161]
   Evidence: PMID 9627400

168. malate dehydrogenase (r_0713), EC 1.1.1.37
   (S)-malate + NAD <-> H+ + NADH + oxaloacetate  (mitochondrion)
   Genes: YKL085W [Fusarium_graminearum@Seq_7591]
   Evidence: PMID 9175438

169. 2-methylcitrate synthase (r_0028), EC 2.3.3.1
   H2O + oxaloacetate + propionyl-CoA -> 2-methylcitrate + CoA + H+  (mitochondrion)
   Genes: YPR001W [Fusarium_graminearum@Seq_6158]
   Evidence: PMID 16332871

170. valine transaminase, mitochondiral (r_1088), EC 2.6.1.42
   2-oxoglutarate + L-valine <-> 3-methyl-2-oxobutanoate + L-glutamate  (mitochondrion)
   Genes: YHR208W [Fusarium_graminearum@Seq_8285]
   Evidence: PMID 9748245

171. ornithine transacetylase (r_0818), EC 2.3.1.1, 2.3.1.35
   L-glutamate + N(2)-acetyl-L-ornithine -> N-acetyl-L-glutamate + ornithine  (mitochondrion)
   Genes: YMR062C [Fusarium_graminearum@Seq_10983]

172. isocitrate dehydrogenase (r_2131), EC 1.1.1.42
   isocitrate + NADP(+) -> 2-oxoglutarate + CO2 + NADPH  (mitochondrion)
   Genes: YDL066W [Fusarium_graminearum@Seq_2823]
   Evidence: PMID 1989987, 8099357

173. aldehyde dehydrogenase (indole-3-acetaldehyde, NADP) (r_0178), EC 1.2.1.5
   H2O + indol-3-ylacetaldehyde + NADP(+) -> 2 H+ + indole-3-acetate + NADPH  (mitochondrion)
   Genes: YER073W [Fusarium_graminearum@Seq_10488] or YER073W [Fusarium_graminearum@Seq_11692] or YER073W [Fusarium_graminearum@Seq_5634]
   Evidence: PMID 9675847

174. 3-isopropylmalate dehydratase (r_0060), EC 4.2.1.33
   (2R,3S)-3-isopropylmalate <-> 2-isopropylmaleic acid + H2O  (cytoplasm)
   Genes: YGL009C [Fusarium_graminearum@Seq_10882]
   Evidence: PMID 3071717

175. 3-isopropylmalate dehydrogenase (r_0061), EC 1.1.1.85
   (2R,3S)-3-isopropylmalate + NAD -> (2S)-2-isopropyl-3-oxosuccinate + H+ + NADH  (cytoplasm)
   Genes: YCL018W [Fusarium_graminearum@Seq_8029]
   Evidence: PMID 6297759

176. 2-oxo-4-methyl-3-carboxypentanoate decarboxylation (r_0029), EC 2.6.1.42
   (2S)-2-isopropyl-3-oxosuccinate + H+ -> 4-methyl-2-oxopentanoate + CO2  (cytoplasm)
   Genes: YHR208W [Fusarium_graminearum@Seq_8285]

177. 4-hydroxy-L-threonine synthase (r_0069), EC 4.2.3.1
   4-(phosphonooxy)-L-threonine + H2O -> 4-hydroxy-L-threonine + phosphate  (cytoplasm)
   Genes: YCR053W [Fusarium_graminearum@Seq_4996]
   Evidence: PMID 8082795

178. acetyl-CoA C-acyltransferase (palmitoyl-CoA) (r_0100), EC 2.3.1.16
   3-oxooctadecanoyl-CoA + CoA -> acetyl-CoA + palmitoyl-CoA  (peroxisome)
   Genes: YIL160C [Fusarium_graminearum@Seq_12608]

179. citrate synthase, peroxisomal (r_0301), EC 2.3.3.16
   acetyl-CoA + H2O + oxaloacetate -> citrate + CoA + H+  (peroxisome)
   Genes: YNR001C [Fusarium_graminearum@Seq_13034]
   Evidence: PMID 10587442

180. malate synthase (r_0717), EC 2.3.3.9
   acetyl-CoA + glyoxylate + H2O -> (S)-malate + CoA + H+  (peroxisome)
   Genes: YNL117W [Fusarium_graminearum@Seq_1327]
   Evidence: PMID 11846793

181. acyl-CoA oxidase (hexadecanoyl-CoA) (r_0123), EC 1.3.3.6
   oxygen + palmitoyl-CoA -> hexadec-2-enoyl-CoA + hydrogen peroxide  (peroxisome)
   Genes: YGL205W [Fusarium_graminearum@Seq_12212]

182. peroxisomal acyl-CoA thioesterase (r_0847), EC 3.1.2.2
   H2O + palmitoyl-CoA -> CoA + H+ + palmitate  (peroxisome)
   Genes: YJR019C [Fusarium_graminearum@Seq_12747]
   Evidence: PMID 10092594

183. acetyl-CoA C-acyltransferase (tetracosanoyl-CoA) (r_0101), EC 2.3.1.16
   3-oxohexacosanoyl-CoA + CoA -> acetyl-CoA + tetracosanoyl-CoA  (peroxisome)
   Genes: YIL160C [Fusarium_graminearum@Seq_12608]

184. acyl-CoA oxidase (tetracosanoyl-CoA) (r_2241), EC 1.3.3.6
   oxygen + tetracosanoyl-CoA -> hydrogen peroxide + trans-tetracos-2-enoyl-CoA  (peroxisome)
   Genes: YGL205W [Fusarium_graminearum@Seq_12212]
   Evidence: PMID 12697341

185. acetyl-CoA C-acyltransferase (myristoyl-CoA) (r_0102), EC 2.3.1.16
   3-oxopalmitoyl-CoA + CoA -> acetyl-CoA + myristoyl-CoA  (peroxisome)
   Genes: YIL160C [Fusarium_graminearum@Seq_12608]

186. acyl-CoA oxidase (tetradecanoyl-CoA) (r_0125), EC 1.3.3.6
   myristoyl-CoA + oxygen -> hydrogen peroxide + trans-tetradec-2-enoyl-CoA  (peroxisome)
   Genes: YGL205W [Fusarium_graminearum@Seq_12212]

187. peroxisomal acyl-CoA thioesterase (r_0848), EC 3.1.2.2
   H2O + myristoyl-CoA -> CoA + H+ + myristate  (peroxisome)
   Genes: YJR019C [Fusarium_graminearum@Seq_12747]
   Evidence: PMID 10092594

188. acetyl-CoA C-acyltransferase (lauroyl-CoA) (r_0105), EC 2.3.1.16
   3-oxotetradecanoyl-CoA + CoA -> acetyl-CoA + lauroyl-CoA  (peroxisome)
   Genes: YIL160C [Fusarium_graminearum@Seq_12608]

189. acyl-CoA oxidase (dodecanoyl-CoA) (r_0121), EC 1.3.3.6
   lauroyl-CoA + oxygen -> hydrogen peroxide + trans-dodec-2-enoyl-CoA  (peroxisome)
   Genes: YGL205W [Fusarium_graminearum@Seq_12212]

190. peroxisomal acyl-CoA thioesterase (r_0845), EC 3.1.2.2
   H2O + lauroyl-CoA -> CoA + H+ + laurate  (peroxisome)
   Genes: YJR019C [Fusarium_graminearum@Seq_12747]
   Evidence: PMID 10092594

191. acetyl-CoA C-acyltransferase (octanoyl-CoA) (r_0106), EC 2.3.1.16
   3-oxodecanoyl-CoA + CoA -> acetyl-CoA + octanoyl-CoA  (peroxisome)
   Genes: YIL160C [Fusarium_graminearum@Seq_12608]

192. peroxisomal acyl-CoA thioesterase (r_0850), EC 3.1.2.2
   H2O + octanoyl-CoA -> CoA + H+ + octanoate  (peroxisome)
   Genes: YJR019C [Fusarium_graminearum@Seq_12747]
   Evidence: PMID 10092594

193. acyl-CoA oxidase (octanoyl-CoA) (r_2238), EC 1.3.3.6
   octanoyl-CoA + oxygen -> hydrogen peroxide + trans-oct-2-enoyl-CoA  (peroxisome)
   Genes: YGL205W [Fusarium_graminearum@Seq_12212]
   Evidence: PMID 12697341

194. acetyl-CoA C-acyltransferase (decanoyl-CoA) (r_0107), EC 2.3.1.16
   3-oxolauroyl-CoA + CoA -> acetyl-CoA + decanoyl-CoA  (peroxisome)
   Genes: YIL160C [Fusarium_graminearum@Seq_12608]

195. acyl-CoA oxidase (decanoyl-CoA) (r_0120), EC 1.3.3.6
   decanoyl-CoA + oxygen -> hydrogen peroxide + trans-dec-2-enoyl-CoA  (peroxisome)
   Genes: YGL205W [Fusarium_graminearum@Seq_12212]

196. peroxisomal acyl-CoA thioesterase (r_0844), EC 3.1.2.2
   decanoyl-CoA + H2O -> CoA + decanoate + H+  (peroxisome)
   Genes: YJR019C [Fusarium_graminearum@Seq_12747]
   Evidence: PMID 10092594

197. acetyl-CoA synthetase nuclear (r_0114), EC 6.2.1.1
   acetate + ATP + CoA -> acetyl-CoA + AMP + diphosphate  (nucleus)
   Genes: YAL054C [Fusarium_graminearum@Seq_12217] or YAL054C [Fusarium_graminearum@Seq_8015]
   Evidence: PMID 16857587

198. acyl-CoA oxidase (hexacosanoyl-CoA) (r_0122), EC 1.3.3.6
   hexacosanoyl-CoA + oxygen -> hydrogen peroxide + trans-hexacos-2-enoyl-CoA  (peroxisome)
   Genes: YGL205W [Fusarium_graminearum@Seq_12212]

199. adenosine monophosphate deaminase (r_0143), EC 3.5.4.6
   AMP + H+ + H2O -> ammonium + IMP  (cytoplasm)
   Genes: YML035C [Fusarium_graminearum@Seq_8144]

200. adenylate kinase (r_0148), EC 2.7.4.3
   AMP + ATP -> 2 ADP  (cytoplasm)
   Genes: YDL166C [Fusarium_graminearum@Seq_7203] or YDR226W [Fusarium_graminearum@Seq_10663]

201. adenylate kinase (r_0149), EC 2.7.4.10
   AMP + ATP -> 2 ADP  (mitochondrion)
   Genes: YER170W [Fusarium_graminearum@Seq_6261]

202. adenylate kinase (GTP) (r_0150), EC 2.7.4.10
   AMP + GTP <-> ADP + GDP  (mitochondrion)
   Genes: YER170W [Fusarium_graminearum@Seq_6261]

203. mitochondrial alcohol dehydrogenase (r_0165), EC 1.1.1.1
   acetaldehyde + H+ + NADH -> ethanol + NAD  (mitochondrion)
   Genes: YMR083W [Fusarium_graminearum@Seq_10890] or YMR083W [Fusarium_graminearum@Seq_4153] or YGL256W [Fusarium_graminearum@Seq_7502]
   Evidence: PMID 12499363

204. aldehyde dehydrogenase (2-methylbutanol, NAD) (r_0167), EC 1.1.1.1
   2-methylbutanal + H+ + NADH -> 2-methylbutanol + NAD  (mitochondrion)
   Genes: YMR083W [Fusarium_graminearum@Seq_10890] or YMR083W [Fusarium_graminearum@Seq_4153] or YGL256W [Fusarium_graminearum@Seq_7502]
   Evidence: PMID 12499363

205. aldehyde dehydrogenase (2-phenylethanol, NAD) (r_0169), EC 1.1.1.-, 1.1.1.1, 1.1.1.284
   H+ + NADH + phenylacetaldehyde -> 2-phenylethanol + NAD  (cytoplasm)
   Genes: YMR083W [Fusarium_graminearum@Seq_10890] or YDL168W [Fusarium_graminearum@Seq_1299] or YMR083W [Fusarium_graminearum@Seq_4153]
   Evidence: PMID 12702265

206. aldehyde dehydrogenase (2-phenylethanol, NAD) (r_0170), EC 1.1.1.1
   H+ + NADH + phenylacetaldehyde -> 2-phenylethanol + NAD  (mitochondrion)
   Genes: YMR083W [Fusarium_graminearum@Seq_10890] or YMR083W [Fusarium_graminearum@Seq_4153] or YGL256W [Fusarium_graminearum@Seq_7502]
   Evidence: PMID 12499363

207. aldehyde dehydrogenase (2-phenylethanol, NADP) (r_0171), EC 1.1.1.2
   H+ + NADPH + phenylacetaldehyde -> 2-phenylethanol + NADP(+)  (cytoplasm)
   Genes: YCR105W [Fusarium_graminearum@Seq_11817] or YCR105W [Fusarium_graminearum@Seq_1352]
   Evidence: PMID 11742541, 12423374

208. aldehyde dehydrogenase (3-aminopropanal, NAD) (r_0172), EC 1.2.1.3
   3-aminopropanal + H2O + NAD -> beta-alanine + 2 H+ + NADH  (cytoplasm)
   Genes: YMR170C [Fusarium_graminearum@Seq_10639] or YMR110C [Fusarium_graminearum@Seq_3276] or YMR170C [Fusarium_graminearum@Seq_981]
   Evidence: PMID 12586697

209. aldehyde dehydrogenase (acetylaldehyde, NAD) (r_0174), EC 1.2.1.5
   acetaldehyde + H2O + NAD -> acetate + 2 H+ + NADH  (mitochondrion)
   Genes: YER073W [Fusarium_graminearum@Seq_10488] or YER073W [Fusarium_graminearum@Seq_11692] or YER073W [Fusarium_graminearum@Seq_5634]
   Evidence: PMID 15256563

210. aldehyde dehydrogenase (indole-3-acetaldehyde, NAD) (r_0176), EC 1.2.1.5
   H2O + indol-3-ylacetaldehyde + NAD -> 2 H+ + indole-3-acetate + NADH  (mitochondrion)
   Genes: YER073W [Fusarium_graminearum@Seq_10488] or YER073W [Fusarium_graminearum@Seq_11692] or YER073W [Fusarium_graminearum@Seq_5634]

211. aldehyde dehydrogenase (isoamyl alcohol, NAD) (r_0180), EC 1.1.1.1
   3-methylbutanal + H+ + NADH -> isoamylol + NAD  (mitochondrion)
   Genes: YMR083W [Fusarium_graminearum@Seq_10890] or YMR083W [Fusarium_graminearum@Seq_4153] or YGL256W [Fusarium_graminearum@Seq_7502]
   Evidence: PMID 12499363

212. aldehyde dehydrogenase (isobutyl alcohol, NAD) (r_0183), EC 1.1.1.1
   H+ + isobutyraldehyde + NADH -> isobutanol + NAD  (mitochondrion)
   Genes: YMR083W [Fusarium_graminearum@Seq_10890] or YMR083W [Fusarium_graminearum@Seq_4153] or YGL256W [Fusarium_graminearum@Seq_7502]
   Evidence: PMID 12499363

213. aldehyde dehydrogenase (phenylacetaldehyde, NAD) (r_0185), EC 1.2.1.3
   H2O + NAD + phenylacetaldehyde -> 2 H+ + NADH + phenylacetic acid  (cytoplasm)
   Genes: YMR170C [Fusarium_graminearum@Seq_10639] or YMR170C [Fusarium_graminearum@Seq_981]
   Evidence: PMID 8801420

214. aldehyde dehydrogenase (tryptophol, NAD) (r_0187), EC 1.1.1.1
   H+ + indol-3-ylacetaldehyde + NADH -> NAD + tryptophol  (mitochondrion)
   Genes: YMR083W [Fusarium_graminearum@Seq_10890] or YMR083W [Fusarium_graminearum@Seq_4153] or YGL256W [Fusarium_graminearum@Seq_7502]
   Evidence: PMID 12499363

215. Aminobutyraldehyde dehydrogenase (r_0201), EC 1.2.1.5
   4-aminobutanal + H2O + NAD -> gamma-aminobutyrate + 2 H+ + NADH  (mitochondrion)
   Genes: YER073W [Fusarium_graminearum@Seq_10488] or YER073W [Fusarium_graminearum@Seq_11692] or YER073W [Fusarium_graminearum@Seq_5634]

216. C-5 sterol desaturase (r_0242), EC 1.14.19.20
   episterol + H+ + NADPH + oxygen -> ergosta-5,7,24(28)-trien-3beta-ol + 2 H2O + NADP(+)  (cytoplasm)
   Genes: YLR056W [Fusarium_graminearum@Seq_9082]

217. catalase (r_0255), EC 1.11.1.6
   2 hydrogen peroxide -> 2 H2O + oxygen  (cytoplasm)
   Genes: YGR088W [Fusarium_graminearum@Seq_13049]
   Evidence: PMID 3536508

218. catalase (r_0256), EC 1.11.1.6
   2 hydrogen peroxide -> 2 H2O + oxygen  (peroxisome)
   Genes: YDR256C [Fusarium_graminearum@Seq_3815]
   Evidence: PMID 9931255

219. cis-prenyltransferase step 01 (r_0281), EC 2.5.1.87
   farnesyl diphosphate + isopentenyl diphosphate -> diphosphate + geranylgeranyl diphosphate  (lipid particle)
   Genes: YBR002C [Fusarium_graminearum@Seq_11106]
   Evidence: PMID 12702274

220. cis-prenyltransferase step 02 (r_0282), EC 2.5.1.87
   geranylgeranyl diphosphate + isopentenyl diphosphate -> diphosphate + pentaprenyl diphosphate  (lipid particle)
   Genes: YBR002C [Fusarium_graminearum@Seq_11106]
   Evidence: PMID 12702274

221. cis-prenyltransferase step 03 (r_0283), EC 2.5.1.87
   isopentenyl diphosphate + pentaprenyl diphosphate -> diphosphate + hexaprenyl diphosphate  (lipid particle)
   Genes: YBR002C [Fusarium_graminearum@Seq_11106]
   Evidence: PMID 12702274

222. cis-prenyltransferase step 04 (r_0284), EC 2.5.1.87
   hexaprenyl diphosphate + isopentenyl diphosphate -> diphosphate + heptaprenyl diphosphate  (lipid particle)
   Genes: YBR002C [Fusarium_graminearum@Seq_11106]
   Evidence: PMID 12702274

223. cis-prenyltransferase step 05 (r_0285), EC 2.5.1.87
   heptaprenyl diphosphate + isopentenyl diphosphate -> diphosphate + octaprenyl diphosphate  (lipid particle)
   Genes: YBR002C [Fusarium_graminearum@Seq_11106]
   Evidence: PMID 12702274

224. cis-prenyltransferase step 06 (r_0286), EC 2.5.1.87
   isopentenyl diphosphate + octaprenyl diphosphate -> diphosphate + nonaprenyl diphosphate  (lipid particle)
   Genes: YBR002C [Fusarium_graminearum@Seq_11106]
   Evidence: PMID 12702274

225. cis-prenyltransferase step 07 (r_0287), EC 2.5.1.87
   isopentenyl diphosphate + nonaprenyl diphosphate -> decaprenyl diphosphate + diphosphate  (lipid particle)
   Genes: YBR002C [Fusarium_graminearum@Seq_11106]
   Evidence: PMID 12702274

226. cis-prenyltransferase step 08 (r_0288), EC 2.5.1.87
   decaprenyl diphosphate + isopentenyl diphosphate -> diphosphate + undecaprenyl diphosphate  (lipid particle)
   Genes: YBR002C [Fusarium_graminearum@Seq_11106]
   Evidence: PMID 12702274

227. cis-prenyltransferase step 09 (r_0289), EC 2.5.1.87
   isopentenyl diphosphate + undecaprenyl diphosphate -> diphosphate + dodecaprenyl diphosphate  (lipid particle)
   Genes: YBR002C [Fusarium_graminearum@Seq_11106]
   Evidence: PMID 12702274

228. cis-prenyltransferase step 10 (r_0290), EC 2.5.1.87
   dodecaprenyl diphosphate + isopentenyl diphosphate -> diphosphate + tridecaprenyl diphosphate  (lipid particle)
   Genes: YBR002C [Fusarium_graminearum@Seq_11106]
   Evidence: PMID 12702274

229. cis-prenyltransferase step 11 (r_0291), EC 2.5.1.87
   isopentenyl diphosphate + tridecaprenyl diphosphate -> diphosphate + tetradecaprenyl diphosphate  (lipid particle)
   Genes: YBR002C [Fusarium_graminearum@Seq_11106]
   Evidence: PMID 12702274

230. cis-prenyltransferase step 12 (r_0292), EC 2.5.1.87
   isopentenyl diphosphate + tetradecaprenyl diphosphate -> diphosphate + pentadecaprenyl diphosphate  (lipid particle)
   Genes: YBR002C [Fusarium_graminearum@Seq_11106]
   Evidence: PMID 12702274

231. cis-prenyltransferase step 13 (r_0293), EC 2.5.1.87
   isopentenyl diphosphate + pentadecaprenyl diphosphate -> diphosphate + hexadecaprenyl diphosphate  (lipid particle)
   Genes: YBR002C [Fusarium_graminearum@Seq_11106]
   Evidence: PMID 12702274

232. cis-prenyltransferase step 14 (r_0294), EC 2.5.1.87
   hexadecaprenyl diphosphate + isopentenyl diphosphate <-> diphosphate + heptadecaprenyl diphosphate  (lipid particle)
   Genes: YBR002C [Fusarium_graminearum@Seq_11106]
   Evidence: PMID 12702274

233. cis-prenyltransferase step 15 (r_0295), EC 2.5.1.87
   heptadecaprenyl diphosphate + isopentenyl diphosphate <-> diphosphate + octadecaprenyl diphosphate  (lipid particle)
   Genes: YBR002C [Fusarium_graminearum@Seq_11106]
   Evidence: PMID 12702274

234. cis-prenyltransferase step 16 (r_0296), EC 2.5.1.87
   isopentenyl diphosphate + octadecaprenyl diphosphate -> diphosphate + nonadecaprenyl diphosphate  (lipid particle)
   Genes: YBR002C [Fusarium_graminearum@Seq_11106]
   Evidence: PMID 12702274

235. cis-prenyltransferase step 17 (r_0297), EC 2.5.1.87
   isopentenyl diphosphate + nonadecaprenyl diphosphate -> diphosphate + icosaprenyl diphosphate  (lipid particle)
   Genes: YBR002C [Fusarium_graminearum@Seq_11106]
   Evidence: PMID 12702274

236. cis-prenyltransferase step 18 (r_0298), EC 2.5.1.87
   icosaprenyl diphosphate + isopentenyl diphosphate -> diphosphate + henicosaprenyl diphosphate  (lipid particle)
   Genes: YBR002C [Fusarium_graminearum@Seq_11106]
   Evidence: PMID 12702274

237. cis-prenyltransferase step 19 (r_0299), EC 2.5.1.87
   henicosaprenyl diphosphate + isopentenyl diphosphate -> diphosphate + docosaprenyl diphosphate  (lipid particle)
   Genes: YBR002C [Fusarium_graminearum@Seq_11106]
   Evidence: PMID 12702274

238. citrate to cis-aconitate(3-), cytoplasmic (r_0303), EC 4.2.1.3
   citrate <-> cis-aconitate + H2O  (cytoplasm)
   Genes: YJL200C [Fusarium_graminearum@Seq_12254] or YJL200C [Fusarium_graminearum@Seq_1667] or YJL200C [Fusarium_graminearum@Seq_518]
   Evidence: PMID 15975908

239. cis-aconitate(3-) to isocitrate (r_2305), EC 4.2.1.3
   cis-aconitate + H2O <-> isocitrate  (cytoplasm)
   Genes: YJL200C [Fusarium_graminearum@Seq_12254] or YJL200C [Fusarium_graminearum@Seq_1667] or YJL200C [Fusarium_graminearum@Seq_518]
   Evidence: PMID 15975908

240. isocitrate lyase (r_0662), EC 4.1.3.1, 4.1.3.30
   isocitrate -> glyoxylate + succinate  (cytoplasm)
   Genes: YER065C [Fusarium_graminearum@Seq_11177]

241. alanine glyoxylate aminotransferase (r_0156), EC 2.6.1.44
   glyoxylate + L-alanine -> L-glycine + pyruvate  (cytoplasm)
   Genes: YFL030W [Fusarium_graminearum@Seq_12032]

242. cysteine synthase (r_0312), EC 2.5.1.47, 2.5.1.49
   hydrogen sulfide + O-acetyl-L-serine -> acetate + H+ + L-cysteine  (cytoplasm)
   Genes: YLR303W [Fusarium_graminearum@Seq_3414]
   Evidence: PMID 21623372, 7765825

243. cystathionine gamma-synthase (r_0311), EC 2.5.1.48
   L-cysteine + O-acetyl-L-homoserine -> acetate + H+ + L-cystathionine  (cytoplasm)
   Genes: YML082W [Fusarium_graminearum@Seq_10987]
   Evidence: PMID 10821189

244. cystathionine b-lyase (r_0308), EC 4.4.1.8
   H2O + L-cystathionine -> ammonium + L-homocysteine + pyruvate  (cytoplasm)
   Genes: YGL184C [Fusarium_graminearum@Seq_7189]
   Evidence: PMID 10922376

245. 5-methyltetrahydropteroyltriglutamate-homocysteine S-methyltransferase (r_0085), EC 2.1.1.14
   5-methyltetrahydropteroyltri-L-glutamic acid + L-homocysteine -> L-methionine + tetrahydropteroyltri-L-glutamic acid  (cytoplasm)
   Genes: YER091C [Fusarium_graminearum@Seq_8328]
   Evidence: PMID 3542720

246. methionine adenosyltransferase (r_0726), EC 2.5.1.6
   ATP + H2O + L-methionine -> diphosphate + phosphate + S-adenosyl-L-methionine  (cytoplasm)
   Genes: YDR502C [Fusarium_graminearum@Seq_9391]
   Evidence: PMID 194884

247. homocysteine S-methyltransferase (r_0544), EC 2.1.1.10
   L-homocysteine + S-adenosyl-L-methionine -> H+ + L-methionine + S-adenosyl-L-homocysteine  (cytoplasm)
   Genes: YPL273W [Fusarium_graminearum@Seq_9811]
   Evidence: PMID 11013242

248. S-adenosyl-methionine delta-24-sterol-c-methyltransferase (r_0986), EC 2.1.1.41
   S-adenosyl-L-methionine + zymosterol -> fecosterol + H+ + S-adenosyl-L-homocysteine  (cytoplasm)
   Genes: YML008C [Fusarium_graminearum@Seq_10492]

249. uroporphyrinogen methyltransferase (r_1082), EC 2.1.1.107
   2 S-adenosyl-L-methionine + uroporphyrinogen III -> H+ + precorrin-2 + 2 S-adenosyl-L-homocysteine  (cytoplasm)
   Genes: YKR069W [Fusarium_graminearum@Seq_3409]

250. sirohydrochlorin dehydrogenase (r_0998), EC 1.3.1.76, 4.99.1.4
   NAD + precorrin-2 -> H+ + NADH + sirohydrochlorin  (cytoplasm)
   Genes: YBR213W [Fusarium_graminearum@Seq_11163]
   Evidence: PMID 11980703

251. sirohydrochlorin ferrochetalase (r_0999), EC 1.3.1.76, 4.99.1.4
   iron(2+) + sirohydrochlorin -> 3 H+ + siroheme  (cytoplasm)
   Genes: YBR213W [Fusarium_graminearum@Seq_11163]
   Evidence: PMID 11980703